One subsystem of blankName (saracardoso/Metabolic_Models), a genome-scale metabolic model of Homo sapiens: 1497 reactions.

- H+ [extracellular] + inositol-1-phosphate [extracellular] → H+ [cytosol] + inositol-1-phosphate [cytosol]. Transport of Myo-Inositol 1-Phosphate, Proton Symport, no gene assigned. PMID 8145081. Closed in the default model.
Boundary reactions, extracellular, closed by default: benzo[a]pyrene; naphthalene; aflatoxin B1; trichloroethene; bromobenzene; 7,12-dimethylbenz[a]anthracene; 4-(n-nitrosomethylamino)-1-(3-pyridyl)-1-butanone; 1-nitronaphthalene; 1,1-dichloroethylene; 1,2-dibromoethane; chylomicron; SMCFA-blood-pool; heptylic acid; nonanoic acid; undecylic acid; NEFA blood pool in; VLDL; HDL; LDL; chylomicron remnant; VLDL remnant; HDL remnant; LDL remnant; NEFA blood pool out; phospholipids extracellular pool; PNP; lactose; thiamin-PPP; heme; biocytin; heparan sulfate proteoglycan; keratan sulfate I, degradation product 1; chondroitin sulfate A (GalNAc4S-GlcA) proteoglycan; hyaluronan biosynthesis, precursor 1; LPL; gamma-tocotrienol; chitin-component; 1-organyl-2-lyso-sn-glycero-3-phosphocholine; 10-formyl-THF; 10-formyl-THF-glu(5); 10-formyl-THF-glu(6); 10-formyl-THF-glu(7); fatty acid pool; (24R)-24,25-dihydroxycalciol; 4-nitrocatechol; 4-hydroxy-tolbutamide; 4-nitrophenyl-sulfate; 5alpha-dihydrotestosterone-glucuronide; 5alpha-dihydrotestosterone-sulfate; pentaglutamyl-folate(THF); 6beta-hydroxytestosterone; hexaglutamyl-folate(THF); heptaglutamyl-folate(THF); type III A glycolipid; type IIIAb; N-acetylglucosamine; acetylcholine; 3,8-LD1; disialylgalactosylgloboside; VI3NeuAc-nLc6Cer; 1-alkyl-2-lysoglycerol-3-phosphocholine; alpha-pinene-oxide; (+)-alpha-pinene; bilirubin-monoglucuronoside; coumarin; deoxyguanosine; digalactosylceramidesulfate; 2,6-dimethylheptanoyl-carnitine; aflatoxin B1-exo-8,9-epoxide; ebastine; hydroxylated-ebastine; 16-glucuronide-estriol; estrone-glucuronide; III3Fuc-nLc6Cer; glycolipid; fucacgalfucgalacglcgalgluside heparan sulfate; IV3NeuAc,III3Fuc-nLc4Cer; IV3Neu5Ac,III4Fuc-Lc4Cer; fucfuc132galacglcgal14acglcgalgluside heparan sulfate; fucfucfucgalacglcgal14acglcgalgluside heparan sulfate; lacto-N-fucopentaosyl-III-ceramide; fucgalfucgalacglcgalgluside heparan sulfate; fucosyl-galactosylgloboside; 6-deoxy-L-galactose; gal-glcnac-gal-globoside; galfuc12gal14acglcgalgluside heparan sulfate; galfucgalacglcgal14acglcgalgluside heparan sulfate; galgalfucfucgalacglcgalacglcgal14acglcgalgluside heparan sulfate; galgalgalthcrm heparan sulfate; (5-L-glutamyl)-L-amino acid; GD1c; GP1c; GT1a; guanine; 4-hydroxy-17beta-estradiol; umbelliferone; 6-hydroxypaclitaxel; IDP; leukotriene A4; maltose; maltotriose; 3-mercaptolactate-cysteine-disulfide; nifedipine; hydroxy-nifedipine; 9-O-acetylated-GT3; hydroxide; (1R,2S)-naphthalene 1,2-oxide; [protein]-L-lysine; perillyl alcohol; (S)-3-sulfolactate; sphingosylphosphorylcholine; starch structure 1; starch structure 2; paclitaxel; tolbutamide; trehalose; 3,5,3-triiodothyronine-4-sulfate; testosterone glucuronide; testosterone sulfate; tyramine-O-sulfate; 12-hydroxydodecanoic acid; 14-hydroxytetradecanoic acid; 16-hydroxyhexadecanoic acid; 19-hydroxytestosterone; galactosylglycerol; maltodecaose; phenylacetylglycine; itaconate; ADP-glucose; ADP-mannose; hyodeoxycholate; glycodeoxycholate; 4-nitrophenyl-phosphate; 5-L-gamma-glutamyl; G00032; G00086; N-acetyl-D-mannosamine; spermine dialdehyde; G00040; G00079; G00082; G00083; V3(NeuAc)2-Gb5Cer; glcnac-alpha-1,4-core 2; 3-deoxy-D-glycero-D-galacto-2-nonulosonic acid; eumelanin; core 5; core 7; core 8; 4-hydroxyretinoic acid.
Boundary reactions, extracellular, closed by default: dolichol; albumin; Fatty Acid 9-Cis-Retinol; ceramide-1P pool; (4Z,7Z,10Z,13Z,16Z)-DPA; Ley Glycolipid; Leb Glycolipid; glycogenin G4G7; Glycogen, Structure 4 (Glycogenin-1,6-{2[1,4-Glc], [1,4-Glc]}); Glycogen, Structure 5 (Glycogenin-2[1,4-Glc]); (6Z,9Z)-octadecadienoic acid; 1-acylglycerol-3P pool; PE-LD pool; (6Z,9Z,12Z,15Z,18Z,21Z)-THA; (6Z,9Z,12Z,15Z,18Z)-TPA; cholest-5-ene-3beta,7alpha,24(S)-triol; cholest-5-ene-3beta,7alpha,25-triol; cholest-5-ene-3beta,7alpha,27-triol; 6-[(1S,2R)-1,2-dihydroxy-3-triphosphooxypropyl]-7,8-dihydropterin; dTMP; dTTP; isomaltose; gamma-glutamyl-beta-cyanoalanine; gamma-glutamyl-3-aminopropiononitrile; prostaglandin H2; prostaglandin I2; dTDP; L-3-cyanoalanine; antichymotrypsin; antitrypsin; apoA1; fibrinogen; haptoglobin; plasminogen; prothrombin; chitobiose; prostaglandin B1; prostaglandin C1; prostaglandin C2; prostaglandin G2; malonyl-CoA; eicosanoyl-CoA; CoA; 3-oxodocosanoyl-CoA; spermine monoaldehyde; spermidine monoaldehyde 2; spermidine dialdehyde; spermidine monoaldehyde 1; maltopentaose; beta-casomorphin; beta-casomorphin (1-6); neocasomorphin; neocasomorphin (1-5); apelin-13; apelin-(1-12); maltoheptaose; maltononaose; kinetensin; kinetensin 1-7; kinetensin 1-8; neuromedin N; neuromedin N(1-4); kinetensin 1-3; kinetensin 4-8; N-acetyl-seryl-aspartyl-lysyl-proline; N-acetyl-seryl-aspartate; lysyl-proline; hypochlorite; UDP-galactose; D-galactosyl-N-acylsphingosine; alpha-CEHC-glucuronide; 3-carboxy-alpha-chromanol; Sebacoyl Carnitine; Malonyl Carnitine; Succinyl Carnitine; Adipoyl Carnitine; Suberyl Carnitine; Lauroyl Carnitine; Tetradecadienoyl Carnitine; D-alanyl-D-alanine; Beta-Glucans; Beta Glucan-Glycocholate Complex; Beta Glucan-Taurocholic Acid Complex; Beta Glucan-Taurodeoxycholic Acid Complex; Glycyl-Glycine; Gums; Guar Gum-Deoxyxholic Acid Complex; Guar Gum-Glycocholate Complex; Guar Gum-Taurocholic Acid Complex; Leucyl-Glycine; Pectin; Pectin-Deoxycholic Acid Complex; Pectin-Glycocholate Complex; Pectin-Taurocholic Acid Complex; Psyllium; Psillium-Glycocholic Acid Complex; Psyllium-Taurocholic Acid Complex; Psyllium-Taurodeoxycholic Acid Complex; S-Sulfo-L-Cysteine; cysteamine; dephospho-CoA; hypotaurine; phosphopantetheine; pantetheine; 5-methylthioadenosine; N-carbamoyl-L-aspartate; 3-ureidopropionate; dCMP; xanthosine-5-phosphate; orotidine-5-phosphate; palmitoleoyl-carnitine; 3-Methyl-Thio-Propionate; 21-hydroxypregnenolone; 2-oxoadipate; 3-ureidoisobutyrate; dihydrothymine; Acetyl-L-Lysine; Acetyl-Threonine; 2-Hydroxyadipic Acid; 19-Hydroxyandrost-4-Ene-3,17-Dione; biliverdin; N-acetylmethionine; lipoxin B4; N-acetyl-L-alanine; N-acetyl-L-asparagine; 5,12,20-TriHETE; (9E)-octadecenoylcarnitine; N-formimino-L-glutamate; homocarnosine; 20-COOH-LTB4; 20-OH-LTB4; inositol-1-phosphate; N-acetyl-L-aspartate; N-(omega)-hydroxyarginine; saccharopine; Cia-5,8, Tetradecadienoic Acid; threonate; 10-HETE; 1-Vaccenoyl-Cholesterol, Cholesterol-Ester (18:1, Delta 11); 1-Linoleoyl-Cholesterol, Cholesterol-Ester (18:2, Delta 9, 12); 1-Gamma-Linolenoyl-Cholesterol, Cholesterol-Ester (18:3, Delta 6, 9, 12); Cholesteryl Arachidonate, Cholesterol-Ester (20:4, Delta 5,8,11,14); 1-Timnodnoyl-Cholesterol, Cholesterol-Ester (20:5, Delta 5,8,11,14,17); Cholesteryl Docosahexanoate, Cholesterol-Ester (22:6, Delta 4,7,10,13,16,19); Acetyl Isoleucine (Chemspider Id: 9964364); N-Acetylleucine; Acetylhomoserine; Phenylacetylglycine_phacgly; Glycerol 2-Phosphate; L-cysteate.
Boundary reactions, extracellular, closed by default: OAA; Phenyllactate; P-Cresol; P-Cresol Sulfate; Alanyl-Arginyl-Cysteine; Alanyl-Arginyl-Glycine; Alanyl-Asparaginyl-Leucine; Alanyl-Glycyl-Lysine; Alanyl-Histidyl-Alanine; Alanyl-Lysine-Threonine; Arginyl-Alanyl-Alanine; Arginyl-Alanine-Phenylalanine; Arginyl-Alanyl-Threonine; Arginyl-Arginine; Arginyl-Arginyl-Lysine; Arginyl-Arginyl-Metheonine; Arginyl-Cystinyl-Serine; Arginyl-Glutamyl-Glutamate; Arginyl-Glutamyl-Proline; Arginyl-Glycyl-Glycine; Arginyl-Histidyl-Threonine; Arginyl-Leucyl-Phenylalanine; Arginyl-Lysyl-Aspartate; Arginyl-Phenylalanine-Arginine; Arginyl-Prolyl-Methionine; Arginyl-Prolyl-Threonine; Arginyl-Seryl-Serine; Argtyrval; Arginyl-Valyl-Cysteine; Arginyl-Valyl-Tryptophan; Asparaginyl-Asparaginyl-Arginine; Asparaginyl-Cysteinyl-Cysteine; Asparaginyl-Methionyl-Proline; Asparaginyl-Phenylalanyl-Aspartate; Asparaginyl-Phenylalanyl-Cysteine; Asparaginyl-Tyrosyl-Glycine; Asparaginyl-Tyrosyl-Phenylalanine; Asparaginyl-Tyrosyl-Threonine; Asparaginyl-Alanyl-Arginine; Aspartyl-Asparaginyl-Glutamate; Aspartyl-Glutamate; Aspartyl-Glutamyl-Proline; Aspartyl-Glutamyl-Tryptophan; Aspartyl-Histidyl-Cysteine; Aspartyl-Histidyl-Proline; Aspartyl-Lysyl-Glutamate; Aspartyl-Lysyl-Histidine; Aspartyl-Methionyl-Aspartate; Aspartyl-Prolyl-Lysine; Aspartyl-Valyl-Asparagine; Cystyl-Asparaginyl-Methionine; Cystyl-Aspartyl-Phenylalanine; Cystyl-Cysteine; Cystyl-Glutaminyl-Methionine; Cystyl-Glutamyl-Histidine; Cystyl-Glutamyl-Tryptophan; Cystyl-Leucyl-Threonine; Cystyl-Seryl-Methionine; Cystyl-Tyrosyl-Asparagine; Glutaminyl-Asparaginyl-Glutamine; Glutaminyl-Histidyl-Histidine; Glutaminyl-Histidyl-Lysine; Glutaminyl-Lysyl-Lysine; Glutaminyl-Lysyl-Tryptophan; Glutaminyl-Prolyl-Glutamate; Glutaminyl-Tryptophanyl-Glutamate; Glutaminyl-Tyrosyl-Leucine; Glutaminyl-Arginyl-Leucine; Glutaminyl-Asparaginyl-Leucine; Glutamyl-Glutamate; Glutamyl-Isoleucyl-Lysine; Glutamyl-Leucine; Glutamyl-Methionine; Glutamyl-Methioninyl-Histidine; Glutamyl-Threonine; Glutamyl-Threonyl-Lysine; Glutamyl-Tryptophanyl-Alanine; Glycyl-Histidyl-Asparagine; Glycyl-Histidyl-Lysine; Glycyl-Lysyl-Cysteine; Glycyl-Lysyl-Phenylalanine; Glycyl-Tyrosyl-Lysine; Glycyl-Valyl-Histidine; Histidyl-Arginyl-Cysteine; Histidyl-Arginyl-Serine; Histidyl-Aspartate; Histidyl-Cystyl-Cysteine; Histidyl-Glutaminyl-Alanine; Histidyl-Glutamate; Histidyl-Glutamyl-Glutamine; Histidyl-Lysyl-Lysine; Histidyl-Histidyl-Lysine; Histidyl-Lysyl-Alanine; Histidyl-Lysyl-Glutamate; Histidyl-Lysyl-Isoleucine; Histidyl-Lysyl-Threonine; Histidyl-Lysyl-Valine; Histidyl-Methionine; Histidyl-Methionyl-Glutamine; Histidyl-Phenylalanyl-Arginine; Histidyl-Prolyl-Lysine; Histidyl-Tryptophanyl-Histidine; Isoleucyl-Arginyl-Isoleucine; Isoleucyl-Asparaginyl-Histidine; Isolecyl-Aspartate; Isolecyl-Glutaminyl-Glutamate; Isolecyl-Glycyl-Arginine; Isolecyl-Prolyl-Lysine; Isolecyl-Seryl-Arginine; Isolecyl-Tryptophanyl-Tyrosine; Leucyl-Alanyl-Arginine; Leucyl-Asparaginyl-Aspartate; Leucyl-Aspartyl-Lysine; Leucyl-Leucyl-Tryptophan; Leucyl-Proline; Leucyl-Prolyl-Arginine; Leucyl-Seryl-Tryptophan; Leucyl-Tryptophan; Leucyl-Tryptophanyl-Arginine; Leucyl-Tyrosyl-Tyrosine; Leucyl-Valine; Lysyl-Arginyl-Leucine; Lysyl-Cysteinyl-Histidine; Lysyl-Glutaminyl-Phenylalanine; Lysyl-Glutamyl-Glutamate; Lysyl-Lysyl-Lysine; Lysyl-Phenylalanyl-Isoleucine; Lysyl-Tryptophanyl-Arginine; Lysyl-Tyrosyl-Isoleucine; Lysyl-Valyl-Phenylalanine; Lysyl-Valyl-Tryptophan; Methionyl-Arginyl-Leucine; Methionyl-Asparaginyl-Tyrosine; Methionyl-Glutaminyl-Tyrosine; Methionyl-Glycyl-Arginine; Methionyl-Histidyl-Lysine; Methionyl-Methionyl-Isoleucine; Methionyl-Phenylalanyl-Arginine; Methionyl-Tryptophanyl-Phenylalanine; Phenylalanyl-Asparaginyl-Methionine; Phenylalanyl-Aspartate; Phenylalanyl-Glutaminyl-Phenylalanine; Phenylalanyl-Leucine; Phenylalanyl-Leucyl-Aspartate; Phenylalanyl-Leucyl-Histidine; Phenylalanyl-Lysyl-Alanine; Phenylalanyl-Lysyl-Proline; Phenylalanyl-Phenylalanine; Phenylalanyl-Phenylalaninyl-Asparagine; Phenylalanyl-Phenylalaninyl-Threonine.
Boundary reactions, extracellular, closed by default: Phenylalanyl-Prolyl-Arginine; Phenylalanyl-Seryl-Tryptophan; Phenylalanyl-Threonyl-Lysine; Phenylalanyl-Tryptophanyl-Leucine; Phenylalanyl-Tyrosine; Phenylalanyl-Tyrosinyl-Glutamine; Phenylalanyl-Tyrosinyl-Lysine; Prolyl-Arginyl-Aspartate; Prolyl-Arginyl-Cysteine; Prolyl-Asparaginyl-Cysteine; Prolyl-Cysteine; Prolyl-Glutaminyl-Proline; Prolyl-Glutamatsyl-Lysine; Prolyl-Histidine; Prolyl-Histidyl-Tyrosine; Prolyl-Leucyl-Arginine; Prolyl-Lysyl-Proline; Prolyl-Phenylalanine; Prolyl-Prolyl-Arginine; Prolyl-Prolyl-Proline; Prolyl-Tryptophanyl-Lysine; Prolyl-Tryptophanyl-Threonine; Prolyl-Valyl-Glutamine; Seryl-Arginyl-Alanine; Seryl-Arginyl-Tryptophan; Seryl-Cysteinyl-Arginine; Seryl-Glycyl-Glutamate; Seryl-Lysyl-Histidine; Seryl-Phenylalanyl-Lysine; Seryl-Tryptophanyl-Histidine; Threonyl-Arginyl-Tyrosine; Threonyl-Asparaginyl-Tyrosine; Threonyl-Glutaminyl-Glutamate; Threonyl-Glutaminyl-Tyrosine; Threonyl-Histidinyl-Histidine; Threonyl-Isoleucyl-Arginine; Threonyl-Methionyl-Arginine; Threonyl-Phenylalanyl-Arginine; Threonyl-Seryl-Arginine; Threonyl-Threonyl-Arginine; Threonyl-Tyrosyl-Methionine; Tryptophanyl-Alanyl-Proline; Tryptophanyl-Arginyl-Alanine; Tryptophanyl-Aspartyl-Aspartate; Tryptophanyl-Glutaminyl-Glutamine; Tryptophanyl-Glutamyl-Glycine; Tryptophanyl-Glutamyl-Leucine; Tryptophanyl-Glutamyl-Proline; Tryptophanyl-Glutamyl-Tyrosine; Tryptophanyl-Glycyl-Leucine; Tryptophanyl-Glycyl-Phenylalanine; Tryptophanyl-Glycyl-Valine; Tryptophanyl-Histidyl-Methionine; Tryptophanyl-Isoleucyl-Lysine; Tryptophanyl-Isoleucyl-Tryptophan; Tryptophanyl-Leucyl-Valine; Tryptophanyl-Lysine; Tryptophanyl-Methionyl-Arginine; Tryptophanyl-Methionyl-Valine; Tryptophanyl-Phenylalanine; Tryptophanyl-Prolyl-Glycine; Tryptophanyl-Prolyl-Leucine; Tryptophanyl-Prolyl-Valine; Tryptophanyl-Seryl-Tyrosine; Tryptophanyl-Threonyl-Glutamate; Tryptophanyl-Threonyl-Isoleucine; Tryptophanyl-Threonyl-Tyrosine; Tryptophanyl-Tyrosyl-Glutamine; Tryptophanyl-Tyrosyl-Tyrosine; Tryptophanyl-Valyl-Aspartate; Tyrosyl-Alanine; Tyrosyl-Alaninyl-Phenylalanine; Tyrosyl-Arginyl-Glutamate; Tyrosyl-Arginyl-Serine; Tyrosyl-Aspartyl-Arginine; Tyrosyl-Cysteinyl-Glycine; Tyrosyl-Cysteinyl-Threonine; Tyrosyl-Glutamate; Tyrosyl-Leucyl-Arginine; Tyrosyl-Phenylalanyl-Tyrosine; Tyrosyl-Threonine; Tyrosyl-Tryptophanyl-Phenylalanine; Tyrosyl-Tyrosine; Tyrosyl-Valyl-Methionine; Valyl-Arginyl-Glycine; Valyl-Histidyl-Asparagine; Valyl-Leucyl-Phenylalanine; Valyl-Lysyl-Tyrosine; Valyl-Phenylalanyl-Arginine; Valyl-Prolyl-Tryptophan; Valyl-Seryl-Arginine; Valyl-Tryptophanyl-Phenylalanine; Valyl-Tryptophanyl-Valine; Valyl-Valine; Tryptophanyl-Glycyl-Aspartate; Hexanoate (N-C6:0); core 4; F1alpha; glcnac-alpha-1,4-core 1; de-Fuc form of PA6 (wo peptide linkage); cis-aconitate; O-methylhippurate; glycogenin G4G4; 5beta-cholestane-3alpha,7alpha,26-triol; 7alpha,12alpha-dihydroxycholest-4-en-3-one; Glycylleucine; Glycyl-Phenylalanine; D-glucarate; maltohexaose; 2-methylbutyrylglycine; 3-methylcrotonoylglycine; N-Acetyl-Tyrosine; Vanil-Lactate; N-Acetylvanilalanine; 2-Hydroxy-3-Methyl-Valerate; 2-Methyl-3-Hydroxy-Butyrate; 3-Methyl-Glutaconate; 3-Methyl-Glutarate; Propionyl-Glycine; Mevalonate-Lactone; Tiglyl Glycine; Glutaconate; 3-Hydroxyisovaleric Acid; 3-Hydroxy-Adipate; 3-Hydroxy-Sebacic Acid; 3-Hydoxy-Suberic Acid; 5-Hydroxyhexanoic Acid; 7-Hydroxy-Octanoate; Ethylmalonic Acid; Hexanoyl-Glycine; Methyl-Succinate; Suberyl-Glycine; 7Z,10Z-Hexadecadienoic Acid; (Z,Z,Z)-7,10,13-Hexadecatrienoic Acid; Trans-Delta-2-Heptadecanoic Acid; Trans,Cis,Cis-2,11,14-Eicosatrienoic Acid; 5,8,11,14,17-Eicosapentenoic Acid; isobutyrylglycine; succinate semialdehyde; 16alpha-hydroxydehydroepiandrosterone; 2-hydroxyestradiol-17beta; 2-methoxyestrone; cholesterol-ester-palm; 15-deoxy-prostaglandin J2; tryptamine; N-methylsalsolinol; S-adenosylmethioninamine; apoB100; apoC1; apoC2.
Boundary reactions, extracellular, closed by default: apoC3; apoE; Dopamine-4-O-Glucuronide; Dopamine-3-O-Glucuronide; 4-S-Glutathionyl-5,6-Dihydroxyindoline; 5-S-Cysteinyldopamine; 5-S-glutathionyl-dopamine; 6,7-dihydroxy-1,2,3,4-tetrahydroisoquinoline; 1,2-dehydrosalsolinol; GD2; GD1a; 5-S-glutathionyl-L-dopa; 5-S-Cysteinylglycine Dopa; 5-S-cysteinyldopa; GA1; Ganglioside Gm1; GM1b; GD1b; GT1b; 3-Dehydrochenodeoxychollyc acid; 7oxo-3alpha-hydroxy-5beta-cholan-24-oic acid; 3-Dehydrocholic acid; 3oxo-7alpha,12alpha-Dihydroxy-5beta-cholan-24-oic acid; 3-dehydro-Deoxycholate; 3-dehydro-Lithocholate; Cholic acid-24glucuronide, CA-24G; Cholic acid 3-sulfate; Chenodeoxycholic acid-24glucuronide, CDCA-24G; Chenodeoxycholic acid-3glucuronide, CDCA-3G; Deoxycholic acid-24glucuronide, CDA-24G; Deoxycholic acid-3glucuronide, CDA-3G; Deoxycholic acid 3-sulfate; Glycocholic acid 3-sulfate; Glycochenodeoxycholic acid 3-sulfate; Glycodeoxycholic acid 3-sulfate; Glycoursodeoxycholic acid 3-sulfate; Hyocholic acid-24glucuronide, HCA-24G; Hyocholic acid-6glucuronide, HCA-6G; Hyodeoxycholic acid-24glucuronide, HDCA-24G; Hyodeoxycholic acid-6glucuronide, HDCA-6G; Hyocholic acid; gamma-Muricholate; Lithocholic acid-24glucuronide, CDCA-24G; Lithocholic acid-3glucuronide, CDCA-3G; Lithocholic acid 3-sulfate; Taurocholic acid 3-sulfate; Taurochenodeoxycholic acid 3-sulfate; Taurodeoxycholic acid 3-sulfate; Taurohyocholic acid; N-(3alpha,6alpha,7alpha-Trihydroxy-5beta-cholan-24-oyl)taurine; Tauroursodeoxycholic acid 3-sulfate; 13,31-O-Didesmethyl-tacrolimus; 13-O-desmethyl tacrolimus, 13-DMT or M-I; 13,15-O-didesmethyl tacrolimus; 15,31-O-Didesmethyl-tacrolimus; 15-DMT or M-III, 15-O-desmethyl tacrolimus; 1-hydroxy S-ibuprofen; 1-hydroxy S-ibuprofen-glucuronide; 1'-OH-midazolam-glucuronide; 1'-OH-midazolam; 2-hydroxy-atorvastatin-acid / ortho-hydroxy-atorvastatin acid; 2-hydroxy-atorvastatin-acyl-glucuronide; 2-hydroxy-atorvastatin-lactone / ortho-hydroxy-atorvastatin lactone; 2-hydroxy-R-ibuprofen; 2-hydroxy-S-ibuprofen; 2-hydroxy S-ibuprofen-glucuronide; 31-DMT or M-II, 31-O-desmethyl tacrolimus; 3'-alpha,5'beta-dihydroxy-pravastatin / 3'-alpha5'beta6'beta-trihydroxy pravastatin; 3',5'-dihydrodiol-simvastatin-lactone form; 3-hydroxy R-ibuprofen; 3-hydroxy S-ibuprofen; 3-hydroxy S-ibuprofen-glucuronide; 3''-hydroxy-lovastatin acid form; 3'-hydroxy-simvastatin-acid form; 3-alpha-iso-pravastatin; 3-hydroxy-acetaminophen; 4-beta-OH-gliclazide; 4-hydroxy-atorvastatin-acid / para-hydroxy-atorvastatin acid; 4-OH-midazolam-glucuronide; 4-OH-midazolam; 3-keto-5,6,-dihydroxy-pravastatin; 5,6-epoxy-3-alpha-iso-pravastatin; 5-hydroxy-fluvastatin; 5-hydroxy-fluvastatin-glucuronide; 6-alpha-OH-gliclazide; 6-beta-OH-gliclazide; 6-beta-OH-gliclazide-glucuronide; 6'-beta-carboxy-simvastatin-acid form; 6-epipravastatin; 6'-beta-hydroxy-lovastatin lactone form; 6'-beta-hydroxy-methyl-simvastatin-acid form; 6'-beta-hydroxy simvastatin acid; 6'-exomethylene-lovastatin-acid form; 6'-exomethylene-lovastatin lactone form; 6-hydroxy-fluvastatin; 6-hydroxy-fluvastatin-glucuronide; 7-alpha-OH-gliclazide; 7-beta-OH-gliclazide; 7-beta-OH-gliclazide-glucuronide; 7-hydroxy-3-alpha-iso-pravastatin; acetaminophen/paracetamol; Acetaminophen glucuronide; acetaminophen-glutathione-conjugate; AM1A4N (cyclosporine); AM1Ac (cyclosporine); AM1A (cyclosporine); AM1AL (cyclosporine); AM1c4N9 (cyclosporine); AM1c9 (cyclosporine); AM1c (cyclosporine); AM1c-glucuronide (cyclosporine); AM1 (cyclosporine); AM4N (cyclosporine); AM9 (cyclosporine); atorvastatin-acid; R-carboxy ibuprofen; S-carboxy ibuprofen; S-carboxy ibuprofen glucuronide; carboxy-gliclazide; cerivastatin; cerivastatin-M1; cerivastatin-M23; cerivastatin-M24; cyclosporine-sulphate; cysteine-conjugate-acetaminophen; deoxy-fluvastatin-dinor; N-desisopropyl-fluvastatin; dehydro-gliclazide; desacyl dehydro-pravastatin; 31-O-Desmethyl,19-Hydroxy,37, 39-Epoxy-tacrolimus; fluvastatin; des-isopropyl-dihydro-fluvastatin-tetranor; des-isopropyl-dihydro-fluvastatin-tetranor-glucuronide; glucuronide-conjugate of 3-methoxy-acetaminophen; Gliclazide; glucuronide-thiomethyl-acetaminophen conjugate; ibuprofen-S; ibuprofen acyl glucuronide; 3'-hydroxy-iso-delta-4',5'-hydroxy acid form of lovastatin; Losartan-E3174/ losartan-M6; Losartan; Losartan-N1-glucuronide; Losartan-M1; Losartan-M2; Losartan-M4 (glucuronide derivative); Losartan-M5; Losartan-N2-glucuronide / Losartan-M7; lovastatin lactone form; Midazolam-glucuronide; acetaminophen-mercapturate-conjugate/N-acetyl-cysteine-acetaminophen; Methyl-hydroxy-gliclazide; N-desmethyl-rosuvastatin; Nitropyridine metabolite of nifedipine; hydroxy metabolite of nifedipine.
Boundary reactions, extracellular, closed by default: oxypurinol-1-riboside; oxypurinol-7-riboside; des-isoproylpropionic-acid-fluvastatin; pitavastatin; pitavastatin-lactone; pitavastatin-M3; pravastatin; pravastatin glucuronide; rosuvastatin; rosuvastatin-5S-lactone; sulphate-conjugate-3-methoxy-acetaminophen; simvastatin lactone form; simvastatin dihydroxy acid form; sulphate-conjugate of thiomethyl-acetaminophen; sulphate-conjugate-acetaminophen; threo-isomer of fluvastain; trans-lactone-fluvastatin; Torasemide; Torasemide-M1; Torasemide-M3; Torasemide-M5; triol metabolite of pravastatin; thiomethyl-sulphoxide-acetaminophen-glucuronide; thiomethyl-sulphoxide-acetaminophen-sulphate; 1-alpha,25-dihydroxyvitamin D2; 1,2-diacylglycerol-chylomicron pool; fatty acid-chylomicron pool; 1-acylglycerol-chylomicron pool; 1,2-diacylglycerol-VLDL pool; fatty acid-VLDL pool; 1-acylglycerol-VLDL pool; fatty acid-uptake pool; (11Z,14Z)-eicosadienoic acid; (13Z)-octadecenoic acid; (7Z)-octadecenoic acid; (7Z)-tetradecenoic acid; 10,13,16,19-docosatetraenoic acid; 7-palmitoleic acid; 8,11-eicosadienoic acid; 9-heptadecylenic acid; nonadecylic acid; tridecylic acid; ximenic acid; bile-PC pool; carbonate; 20-hydroxy-arachidonate; steroids; xenobiotics; 1,2-diacylglycerol-LD-PC pool; N-formyl-L-glutamate; dehydrocholic acid; omega-muricholic acid; taurohyocholic acid; glycohyocholic acid; glycohyodeoxycholic acid; glycodehydrocholic acid; hyocholic acid; tauro-omega-muricholic acid; taurodehydrocholic acid; tauro-hyodeoxycholic acid.
Boundary reactions, extracellular, both ways: TAG-extraction; propanoate; butyrate; valeric acid; hexanoic acid; octanoic acid; decanoic acid; glucose; linoleate; linolenate; phytanic acid; histidine; isoleucine; leucine; lysine; methionine; phenylalanine; threonine; tryptophan; valine; H2O; O2; CO2; alanine; asparagine; glutamine; tyrosine; cysteine; arginine; glycine; proline; serine; aspartate; glutamate; Pi; NH3; sulfate; urate; Fe2+; HCO3-; H+; choline; ethanolamine; glycerol; acetate; ornithine; sulfite; methylimidazoleacetic acid; 4-aminobutyrate; dopamine; noradrenaline; 5-hydroxy-L-tryptophan; adrenaline; Fe3+; D-aspartate; D-alanine; ethanol; 5-formyl-THF; H2S; 1-methylnicotinamide; thiamin-P; dihydroneopterin; biotin; keratan sulfate I; keratan sulfate II (core 2-linked); keratan sulfate II (core 4-linked); chondroitin sulfate B - dermatan sulfate (IdoA2S-GalNAc4S) proteoglycan; chondroitin sulfate C (GalNAc6S-GlcA) proteoglycan; chondroitin sulfate D (GlcNAc6S-GlcA2S) proteoglycan; chondroitin sulfate E (GalNAc4,6diS-GlcA) proteoglycan; hyaluronate; de-Fuc form of PA6; PA6; n2m2nmasn; sialyl-Tn antigen; disialyl-T antigen; estradiol-17beta 3-glucuronide; sarcosine; acetoacetate; pyruvate; (R)-3-hydroxybutanoate; L-lactate; D-lactate; mannose; xylitol; fructose; galactose; ADP-ribose; nicotinate; riboflavin; pyridoxine; pantothenate; folate; retinol; iodide; nitrite; chloride; alpha-tocopherol; alpha-tocotrienol; gamma-tocopherol; ITP; dITP; ascorbate; thiamin; hydrogen-cyanide; homoserine; leukotriene F4; oxalate; lipoic acid; glucosamine; selenate; 2-acetyl-1-alkyl-sn-glycero-3-phosphocholine; citrulline; D-xylose; glycophosphatidylinositol-(GPI)-anchored-protein-precursor; 13-cis-retinoyl-glucuronide; 24R,25-dihyoxyvitamin D2; 25-hydroxyvitamin D2; calcidiol; 2-hydroxybutyrate; 2-methylcitrate; 3,4-dihydroxyphenylethyleneglycol; L-dopa; cGMP; L-3-amino-isobutanoate; D-3-amino-isobutanoate; 4-hydroxy-debrisoquine; 4-hydroxyphenylacetate; isocaproic-aldehyde; 4-pyridoxate; 5-alpha-dihydrotestosterone; pentaglutamyl-folate(DHF); 5-hydroxy-omeprazole; 5-methyl-THF; hexaglutamyl-folate(DHF); heptaglutamyl-folate(DHF); L-arabitol; acetaldehyde; acetone; sialyl(1,3)-sialyl(2,6)-galactosylgloboside; sialyl(2,3)-sialyl(2,6)-galactosylgloboside; adenine; adenosine; ADP; ADP-ribose-2-phosphate; etiocholan-3alpha-ol-17-one 3-glucuronide; AKG; beta-alanine; aldosterone; AMP.
Boundary reactions, extracellular, both ways: androsterone; androsterone-glucuronide; antipyrine; 20alpha-hydroxy-4-pregnen-3-one; aquacob(III)alamin; L-arabinose; bilirubin-bisglucuronoside; bilirubin; cAMP; beta-carotene; (-)-trans-carveol; cys-gly; cholate; glycocholate; taurocholate; glycochenodeoxycholate; taurochenodeoxycholate; cholesterol; citrate; CMP; CO; creatine; cytosine; L-carnitine; cortisol; corticosterone; cytidine; deoxycytidine; deoxyadenosine; debrisoquin; dehydroascorbic acid; dehydroepiandrosterone sulfate; dihydrofolate; deoxyinosine; edaravone; dopamine-3-O-sulfate; deoxyribose; deoxyuridine; estradiol-17beta; estrone 3-sulfate; formate; fucfucfucgalacglc13galacglcgal14acglcgalgluside heparan sulfate; globoside; GD1beta; GDP; betaine; glycerate; GMP; GP1calpha; GQ1b; GQ1balpha; guanosine; GSSG; GSH; GTP; H2O2; hypoxanthine; IMP; inositol; inosine; cystine; leukotriene B4; leukotriene C4; LTD4; leukotriene E4; limonene; methanol; L-metanephrine; methylglyoxal; NAD+; NADP+; nicotinamide; NO; norepinephrine sulfate; O2-; 9-O-acetylated-GD3; omeprazole; phenylacetylglutamine; progesterone; prostaglandin D2; prostaglandin E1; prostaglandin E2; prostaglandin F2alpha; pyridoxamine; pyridoxal; ribitol; retinoate; retinoyl-glucuronide; ribose; sphinganine-1-phosphate; sphingosine-1-phosphate; serotonin; succinate; sucrose; D-tagatose; taurine; thiocyanate; THF; thymine; thymidine; thyroxine; triiodothyronine; testosterone; thiosulfate; thromboxane A2; UDP; UMP; uracil; urea; uridine; UTP; vitamin D2; vitamin D3; XTP; estriol; etiocholanolone; D-ornithine; D-arginine; D-ribulose; creatinine; glucose-1,6-bisphosphate; L-iduronic acid; agmatine; D-glucitol; G00022; orotate; pyridoxal-phosphate; xanthurenate; homovanillate; n5m2masn; coproporphyrin I; coproporphyrin III; gpi_sig; dgpi_prot heparan sulfate; dem2emgacpail_prot heparan sulfate; mem2emgacpail_prot heparan sulfate; m3gacpail_prot heparan sulfate; spermine; glycogen; adrenic acid; eicosanoate; arachidonate; ATP; DPA; DHA; 1,2-diacylglycerol-LD-TAG pool; dihomo-gamma-linolenate; omega-3-arachidonic acid; elaidate; (S)-Glycerate.
Boundary reactions, extracellular, both ways: palmitate; palmitolate; cerotic acid; histamine; margaric acid; lignocerate; gamma-linolenate; 2-lysolecithin pool; nervonic acid; stearate; oleate; PC-LD pool; PG-CL pool; Phytanate; PS-LD pool; pentadecylic acid; retinyl-ester; stearidonic acid; TAG-VLDL pool; (9Z,12Z,15Z,18Z,21Z)-TPA; (9Z,12Z,15Z,18Z)-TTA; EPA; myristic acid; cis-vaccenic acid; cholesterol-ester pool; 4-aminobutanal; CTP; dGMP; dGTP; glycerone; DHAP; FAD; formaldehyde; glucose-1-phosphate; 3-keto-beta-D-galactose; lactose-6-phosphate; 3-ketolactose; uroporphyrinogen I; coproporphyrinogen I; GM2; GM1; PRPP; UDP-glucose; CDP; MAM00186s; Chenodeoxycholate; taurolithocholate; glycolithocholate; tauroursodeoxycholate; glycoursodeoxycholate; sulfochenodeoxycholate; lithocholate; ursodeoxycholate; sulfoglycolithocholate; sulfotaurolithocholate; reverse triiodthyronine; prostaglandin A1; prostaglandin A2; prostaglandin B2; prostaglandin E3; prostaglandin F1alpha; hypothiocyanite; Cyanosulfurous Acid Anion; Cyanate; 2,3-cyclic-UMP; 3-UMP; nitryl-chloride; gamma-CEHC-glucuronide; gamma-carboxyethyl-hydroxychroman; ceramide pool; alloxan; hepoxilin A3; 3-Hydroxy Butyryl Carnitine; 3-Hydroxydodecanoylcarnitine; 3-Hydroxydecanoylcarnitine; 3-Hydroxyhexadecenoylcarnitine; 3-Hydroxyhexadecanoylcarnitine; 3-Hydroxy-Isovaleryl Carnitine; 3-Hydroxyoctadecadienoylcarnitine; 3-Hydroxyoctadecanoyl Carnitine; 3-Hydroxy-Tetradecanoyl Carnitine; 3-Hydroxy Tetradecenoyl-7-Carnitine; 3-Hydroxy Trans7,10-Hexadecadienoyl Carnitine; 3-Hydroxy Trans5,8Tetradecadienoyl Carnitine; Decanoyl Carnitine; Dodecanedioyl Carnitine; Hexadecanedioic Acid Mono-L-Carnitine Ester; O-butanoylcarnitine; Tiglyl Carnitine; Glutaryl Carnitine; Hexanoyl Carnitine; L-octanoylcarnitine; cis-erucic acid; behenic acid; Docosanedioicacid; Isovaleryl Carnitine; trans-4-hydroxy-L-proline; carnosine; 3alpha,12alpha-dihydroxy-5beta-cholanate; Glycylsarcosine; Leucylleucine; taurodeoxycholate; FMN; ubiquinone; ubiquinol; 4-hydroxyphenylpyruvate; 3-methyl-2-oxobutyrate; 2-oxo-3-methylvalerate; 4-methyl-2-oxopentanoate; 5-oxoproline; SAH; AICAR; anthranilate; 2-phospho-D-glycerate; 5-hydroxyindoleacetate; phosphocholine; L-cystathionine; dimethylglycine; ethanolamine-phosphate; sn-glycerol-3-PC; glyceraldehyde; guanidinoacetate; homocysteine; isocitrate; 4-hydroxy-2-quinolinecarboxylic acid; L-2-aminoadipate; kynurenine; PEP; quinolinate; xanthosine; 3-phospho-D-glycerate; 3-hydroxyanthranilate; UDP-glucuronate; 3-hydroxy-L-kynurenine; nicotinate ribonucleotide; sn-glycerol-3-phosphate; argininosuccinate; O-acetylcarnitine; O-propanoylcarnitine; (6Z,9Z)-octadecadienoylcarnitine; octadecenoylcarnitine(5); stearoylcarnitine; L-palmitoylcarnitine; 8,9-EET; 12(S)-HPETE; 15(S)-HPETE; 15-Keto-Prostaglandin F2A; 4-hydroxyphenyllactate; 3-hydroxyisobutyrate; hydracrylate.
Boundary reactions, extracellular, both ways: 3-(3-Hydroxy-Phenyl)Propionate Hydroxy Derivative Glucuronide; 3-Methylhistidine; 4-acetamidobutanoate; gamma-butyrobetaine; 5,6-Dihydrouracil; 5(S)-HPETE; provitamin D3; Acetyl-Glycine; N-acetylornithine; Adipic Acid; SAM; (S)-2-aminobutanoate; 13(S)-HPODE; 5(S)-HETE; prostaglandin J2; lipoxin A4; anandamide; 5,6-EET; 11,12-EET; 14,15-EET; 9(10)-EpOME; 12(13)-EpOME; 6-oxo-prostaglandin F1alpha; beta-hydroxy-beta-methylbutyrate; 3-O-methyldopa; 6-trans-LTB4; 15(S)-HETrE; 15-deoxy-PGD2; androsterone sulfate; 15(S)-HEPE; leukotriene B5; 14,15-DiHETE; cortisone; Dodecanedioic Acid; methylmalonate; Hexadecanediocacid; homogentisate; Homocitrulline; hexanoyl-CoA; linoleic-carnitine; L-pipecolate; (R)-mevalonate; L-hydroxylysine; Sebacicacid; Suberic Acid; N6,N6,N6-trimethyl-L-lysine; tetradecenoylcarnitine(5); thromboxane B2; urocanate; 3-(3-Hydroxy-Phenyl)Propionate; 3-methoxytyramine; 5-aminolevulinate; D-Arabitol; N-acetyl-L-glutamate; allantoin; cis-gondoic acid; lauric acid; glycolate; phenylacetate; 3-phosphoserine; (9E)-tetradecenoic acid; hippurate; benzoate; normetanephrine; 16alpha-hydroxyestrone; retinal; maltotetraose; L-Prolinylglycine; dihydrobiopterin; tetrahydrobiopterin; Arginyl-Cystinyl-Glycine; SM pool; L-Homocystine; N-acetylgalactosamine; N-acetylneuraminate; creatine-phosphate; azelaic acid; 3alpha,7alpha-dihydroxy-5beta-cholestanate; 3alpha,7alpha,12alpha-trihydroxy-5beta-cholestanate; 7alpha-hydroxycholest-4-en-3-one; 7-Ketolithocholate; 2-oxobutyrate; D-gluconic acid; fumarate; Glycylproline; malate; PPi; indoleacetate; NH4+; galactitol; glucuronate; putrescine; spermidine; xanthine; 4-hydroxybenzoate; 3,4-dihydroxyphenylacetate; phenylpyruvate; tyramine; 2-hydroxyphenylacetate; lanosterol; vanillylmandelate; glyoxalate; isovalerylglycine; Succinylacetone; 2-Hydroxy-Isovalerate; 2-Methyl-3-Hydroxy-Valerate; 3-Hydroxy-3-Methyl-Glutarate; 3-Hydroxy-Glutarate; 4-Hydroxy-Butyrate; N-acetyl-L-cysteine; 4-coumarate; 15(R)-HEPE; ecgonine-methyl ester; 12-hydroxy-arachidonate; 18-hydroxy-arachidonate; squalene; 5-guanidino-2-oxopentanoate; 4-androstene-3,17-dione; dehydroepiandrosterone; 5alpha-androstane-3,17-dione; 5alpha-androstane-3alpha,17beta-diol; estrone; 2-hydroxyestrone; 2-methoxyestradiol-17beta; 21-hydroxyallopregnanolone; 11-deoxycortisol; 11-deoxycorticosterone; pregnenolone; allopregnanolone; 17alpha-hydroxyprogesterone; 17alpha-hydroxypregnenolone; 5alpha-pregnane-3,20-dione; pregnenolone sulfate; 17alpha-hydroxypregnenolone sulfate; 24-hydroxycholesterol; 26-hydroxycholesterol; 25-hydroxycholesterol; desmosterol; cholesterol-sulfate; 3-iodo-L-tyrosine; 3,5-diiodo-L-tyrosine; 13-cis-retinoate; 9-cis-retinoate; 2,5-dihydroxybenzoate; 3,4-dihydroxymandelate; formyl-N-acetyl-5-methoxykynurenamine; peroxynitrite; (18R)-HEPE; 5(S)-HEPE; 5,15-DiHETE.
Boundary reactions, extracellular, both ways: 11-dehydro-thromboxane B2; 4-hydroxy-2-nonenal; homocysteine-thiolactone; gamma-glutamyl-cysteine; N8-acetylspermidine; 5-methoxytryptophol; melatonin; 6-hydroxymelatonin; picolinic acid; salsolinol; uroporphyrin I; N-methylhistamine; porphobilinogen; 1,3-diaminopropane; methylamine; propane-1,2-diol; L-xylulose; D-xylulose; malonic-dialdehyde; sphingosine; hexadecenoylcarnitine(9); imidazole-4-acetate; 5-hydroxytryptophol; 5,10-methylene-THF; protoporphyrin; aminoacetone; quinonoid dihydrobiopterin; sphinganine; selenomethionine; N1-acetylspermidine; calcitriol; pristanic acid; 12,13-hydroxyoctadec-9(z)-enoate; 9,10-hydroxyoctadec-12(Z)-enoate; fructose-1,6-bisphosphate; cocaine; 5-amino-2-oxopentanoic acid; Dopamine 4-O-Sulphate; GD3; glucosylceramide pool; GM3; CMP-N-acetylneuraminate; 3,4-Dihydroxyphenylethanol; PI pool; 12(S)-HHT; Galactosyl Glucosyl Ceramide; NADH; Ursodeoxycholic acid 3-sulfate; 12-HT or M-VI, 12-hydroxy tacrolimus; 1,4-Dihydroxy-midazolam; 2-hydroxy-atorvastatin-lactone-glucuronide; 3'-S-hydroxy-pravastatin; 3'-S-hydroxy-pravastatin-tetranor; 4-hydroxy-atorvastatin-lactone / para-hydroxy-atorvastatin lactone; allopurinol; AM19 (cyclosporine); AM4N9 (cyclosporine); atorvastatin-lactone; cyclosporine; ibuprofen-R; Midazolam; acid metabolite of nifedipine; lactone form of nifedipine; oxypurinol; Tacrolimus; taurine conjugate of S-ibuprofen; 2-arachidonoylglycerol; TAG-chylomicron pool; (10Z)-heptadecenoic acid; (11Z,14Z,17Z)-eicosatrienoic acid; (13Z)-eicosenoic acid; (13Z,16Z)-docosadienoic acid; 10,13,16-docosatriynoic acid; 12,15,18,21-tetracosatetraenoic acid; 13,16,19-docosatrienoic acid; 9-eicosenoic acid; cis-cetoleic acid; henicosanoic acid; mead acid; physeteric acid; tricosanoic acid; retinyl palmitate; biomass; chenodiol; LacCer pool; arachidonate derivatives.

Subsystem: Exchange/demand reactions